Cofactor and Prosthetic Group Biosynthesis in an organism or community that the file does not name
Subsystem of E. coli iJR904 (bioasp/meneco-pp), a genome-scale metabolic model of an organism or community that the file does not name. It holds 102 reactions.
The model file names no subsystems; reactions are grouped by the subsystem or pathway that their identifiers have in BiGG, VMH, KEGG or MetaCyc, so a group may be only a fragment of its pathway.

1. Adenosyl cobinamide phosphate guanyltransferase (ACBIPGT), EC 2.7.7.62
   Adenosyl cobinamide phosphate + GTP C10H12N5O14P3 + H+ -> Adenosine-GDP-cobinamide + Diphosphate  (cytosol)

2. Acyl-carrier protein synthase (ACPS1), EC 2.7.8.7
   Apoprotein + CoA -> H+ + ACP + Adenosine 3',5'-bisphosphate  (cytosol)

3. 4-amino-4-deoxychorismate synthase (ADCS), EC 2.6.1.85
   Chorismate + gln-L -> glu-L + 4-amino-4-deoxychorismate  (cytosol)

4. 4-aminobenzoate synthase (ADCL), EC 4.1.3.38
   4-amino-4-deoxychorismate -> Pyruvate + H+ + 4-Aminobenzoate  (cytosol)

5. Dihydropteroate synthase (DHPS2), EC 2.5.1.15
   4-Aminobenzoate + 6-hydroxymethyl-dihydropterin pyrophosphate -> Diphosphate + Dihydropteroate  (cytosol)

6. Gamma-glutamylcysteine synthetase (GLUCYS), EC 6.3.2.2
   ATP C10H12N5O13P3 + cys-L + glu-L -> ADP C10H12N5O10P2 + H+ + Gamma-L-Glutamyl-L-cysteine + Phosphate  (cytosol)

7. Glutathione synthetase (GTHS), EC 6.3.2.3
   ATP C10H12N5O13P3 + Gamma-L-Glutamyl-L-cysteine + Glycine -> Reduced glutathione + ADP C10H12N5O10P2 + H+ + Phosphate  (cytosol)

8. Formaldehyde glutathione ligase (spontaneous) (FALGTHLs), EC 4.4.1.22
   Formaldehyde + Reduced glutathione <-> Hydroxymethylglutathione  (cytosol)

9. Glutamyl-tRNA synthetase (GLUTRS), EC 6.1.1, 6.1.1.17, 6.1.1.24
   ATP C10H12N5O13P3 + glu-L + TRNA (Glu) -> Diphosphate + AMP C10H12N5O7P + L-Glutamyl-tRNA(Glu)  (cytosol)

10. Glutamyl-tRNA reductase (GLUTRR), EC 1.2.1.70
   L-Glutamyl-tRNA(Glu) + H+ + NADPH -> L-Glutamate 1-semialdehyde + NADP+ + TRNA (Glu)  (cytosol)

11. Glutamate-1-semialdehyde aminotransferase (G1SAT), EC 5.4.3.8
   L-Glutamate 1-semialdehyde <-> 5-Amino-4-oxopentanoate  (cytosol)

12. O-Phospho-4-hydroxy-L-threonine:2-oxoglutarate aminotransferase (OHPBAT), EC 2.6.1.52
   glu-L + 2-Oxo-3-hydroxy-4-phosphobutanoate <-> 2-Oxoglutarate + O-Phospho-4-hydroxy-L-threonine  (cytosol)

13. 2-oxoglutarate decarboxylase (OXGDC2), EC 4.1.1.71
   2-Oxoglutarate + H+ + Thiamine diphosphate -> CO2 + Succinate semialdehyde-thiamin diphosphate anion  (cytosol)

14. 2-succinyl-6-hydroxy-2,4-cyclohexadiene 1-carboxylate synthase (SHCHCS2)
   Isochorismate + Succinate semialdehyde-thiamin diphosphate anion -> Pyruvate + Thiamine diphosphate + 2-Succinyl-6-hydroxy-2,4-cyclohexadiene-1-carboxylate  (cytosol)

15. O-succinylbenzoate-CoA synthase (SUCBZS), EC 4.2.1.113
   2-Succinyl-6-hydroxy-2,4-cyclohexadiene-1-carboxylate -> O-Succinylbenzoate + H2O  (cytosol)

16. Thiamin pyrophosphatase (TDP), EC 3.6.1, 3.6.1.-, 3.6.1.15
   H2O + Thiamine diphosphate -> H+ + Thiamin monophosphate + Phosphate  (cytosol)

17. Thiamine-phosphate kinase (TMPK), EC 2.7.4.16
   ATP C10H12N5O13P3 + Thiamin monophosphate -> ADP C10H12N5O10P2 + Thiamine diphosphate  (cytosol)

18. 4-Hydroxy-L-threonine synthase (4HTHRS), EC 4.2.3, 4.2.3.1
   H2O + O-Phospho-4-hydroxy-L-threonine -> 4-Hydroxy-L-threonine + Phosphate  (cytosol)

19. Pyridoxine 5'-phosphate synthase (PDX5PS)
   1-deoxy-D-xylulose 5-phosphate + NAD+ + O-Phospho-4-hydroxy-L-threonine -> CO2 + H+ + 2 H2O + Phosphate + Pyridoxine 5'-phosphate + NADH  (cytosol)

20. Pyridoxine 5'-phosphate oxidase (PDX5POi), EC 1.4.3.5
   O2 + Pyridoxine 5'-phosphate -> Hydrogen peroxide + Pyridoxal 5'-phosphate  (cytosol)

21. D-alanine transaminase (ALATA_D2)
   ala-D + Pyridoxal 5'-phosphate -> Pyruvate + Pyridoxamine 5'-phosphate  (cytosol)

22. Pyridoxamine 5'-phosphate oxidase (PYAM5PO), EC 1.4.3.5
   H2O + O2 + Pyridoxamine 5'-phosphate -> Hydrogen peroxide + Pyridoxal 5'-phosphate + Ammonium  (cytosol)

23. Pyridoxal 5-phosphate phosphatase (PYDXPP), EC 3.1.3.74
   H2O + Pyridoxal 5'-phosphate -> Pyridoxal + Phosphate  (cytosol)

24. Pyridoxal kinase (PYDXK), EC 2.7.1.35
   ATP C10H12N5O13P3 + Pyridoxal -> ADP C10H12N5O10P2 + H+ + Pyridoxal 5'-phosphate  (cytosol)

25. Pyridoxine 5-phosphate phosphatase (PDXPP), EC 3.1.3.74
   H2O + Pyridoxine 5'-phosphate -> Pyridoxine + Phosphate  (cytosol)

26. S-adenosylmethione:2-demthylmenaquinole methyltransferase (menaquinone 8) (AMMQLT8), EC 2.1.1.163
   2-Demethylmenaquinol 8 + S-Adenosyl-L-methionine -> H+ + Menaquinol 8 + S-Adenosyl-L-homocysteine  (cytosol)

27. 4-amino-2-methyl-5-phosphomethylpyrimidine synthetase (AMPMS2)
   5-amino-1-(5-phospho-D-ribosyl)imidazole + H2O + NAD+ -> 3 H+ + 4-Amino-2-methyl-5-phosphomethylpyrimidine + 2 Formate + NADH  (cytosol)

28. Phosphomethylpyrimidine kinase (PMPK), EC 2.7.4.7
   4-Amino-2-methyl-5-phosphomethylpyrimidine + ATP C10H12N5O13P3 -> ADP C10H12N5O10P2 + 2-Methyl-4-amino-5-hydroxymethylpyrimidine diphosphate  (cytosol)

29. Thiamine-phosphate diphosphorylase (TMPPP), EC 2.5.1.3
   2-Methyl-4-amino-5-hydroxymethylpyrimidine diphosphate + 4-Methyl-5-(2-phosphoethyl)-thiazole + H+ -> Thiamin monophosphate + Diphosphate  (cytosol)

30. Aspartate 1-decarboxylase (ASP1DC), EC 4.1.1.11, 4.1.1.15
   asp-L + H+ -> CO2 + ala-B  (cytosol)

31. Pantothenate synthase (PANTS), EC 6.3.2.1
   ala-B + ATP C10H12N5O13P3 + (R)-Pantoate -> H+ + Diphosphate + AMP C10H12N5O7P + (R)-Pantothenate  (cytosol)

32. Pantothenate kinase (PNTK), EC 2.7.1.33
   ATP C10H12N5O13P3 + (R)-Pantothenate -> ADP C10H12N5O10P2 + H+ + D-4'-Phosphopantothenate  (cytosol)

33. L-aspartate oxidase (ASPO3)
   asp-L + Ubiquinone-8 -> H+ + Iminoaspartate + Ubiquinol-8  (cytosol)

34. Quinolinate synthase (QULNS), EC 2.5.1.72
   Dihydroxyacetone phosphate + Iminoaspartate -> 2 H2O + Quinolinate + Phosphate  (cytosol)

35. Nicotinate-nucleotide diphosphorylase (carboxylating) (NNDPR), EC 2.4.2.19
   2 H+ + 5-Phospho-alpha-D-ribose 1-diphosphate + Quinolinate -> CO2 + Diphosphate + Nicotinate D-ribonucleotide  (cytosol)

36. L-aspartate oxidase (ASPO4)
   asp-L + Menaquinone 8 -> H+ + Menaquinol 8 + Iminoaspartate  (cytosol)

37. L-aspartate oxidase (ASPO6), EC 1.4.3.16
   asp-L + O2 -> H+ + Hydrogen peroxide + Iminoaspartate  (cytosol)

38. Biotin sulfoxide reductase (BSORx)
   D-biotin d-sulfoxide + H+ + NADH -> H2O + Biotin + NAD+  (cytosol)

39. Biotin synthase (BTS4), EC 2.8.1.6
   S-Adenosyl-L-methionine + Dethiobiotin + Sulfur -> H+ + Biotin + dad-5 + met-L  (cytosol)

40. 5'-deoxyadenosine nuclosidase (5DOAN)
   dad-5 + H2O -> 5'-deoxyribose + Adenine  (cytosol)

41. Cobinamide adenyltransferase (CBIAT), EC 2.5.1.17
   ATP C10H12N5O13P3 + Cobinamide + H+ <-> Adenosyl cobinamide + Inorganic triphosphate  (cytosol)

42. Chorismate pyruvate lyase (CHRPL), EC 4.1.3.40
   Chorismate -> Pyruvate + 4-Hydroxybenzoate  (cytosol)

43. 3,4-Dihydroxy-2-butanone-4-phosphate synthase (DB4PS), EC 4.1.99.12
   ru5p-D -> H+ + 3,4-dihydroxy-2-butanone 4-phosphate + Formate  (cytosol)

44. Dihydroneopterin monophosphate dephosphorylase (DNMPPA), EC 3.6.1, 3.6.1.-
   Dihydroneopterin monophosphate + H2O -> Phosphate + Dihydroneopterin  (cytosol)

45. Dephospho-CoA kinase (DPCOAK), EC 2.7.1.24
   ATP C10H12N5O13P3 + Dephospho-CoA -> ADP C10H12N5O10P2 + H+ + CoA  (cytosol)

46. 1-Deoxy-D-xylulose kinase (DXYLK), EC 2.7.1
   ATP C10H12N5O13P3 + 1-deoxy-D-xylulose -> ADP C10H12N5O10P2 + H+ + 1-deoxy-D-xylulose 5-phosphate  (cytosol)

47. 1-deoxy-D-xylulose reductoisomerase (DXPRIi), EC 1.1.1.267
   1-deoxy-D-xylulose 5-phosphate + H+ + NADPH -> NADP+ + 2-C-methyl-D-erythritol 4-phosphate  (cytosol)

48. 2-C-methyl-D-erythritol 4-phosphate cytidylyltransferase (MEPCT), EC 2.7.7.60
   2-C-methyl-D-erythritol 4-phosphate + CTP C9H12N3O14P3 + H+ -> 4-(cytidine 5'-diphospho)-2-C-methyl-D-erythritol + Diphosphate  (cytosol)

49. Thiazole phosphate synthesis (THZPSN)
   ATP C10H12N5O13P3 + cys-L + 1-deoxy-D-xylulose 5-phosphate + tyr-L -> H+ + 4-Hydroxy-benzyl alcohol + AMP C10H12N5O7P + 4-Methyl-5-(2-phosphoethyl)-thiazole + CO2 + ala-L + H2O + Diphosphate  (cytosol)

50. 8-amino-7-oxononanoate synthase (AOXSr), EC 2.3.1.47
   ala-L + H+ + Pimeloyl-CoA <-> CO2 + CoA + 8-Amino-7-oxononanoate  (cytosol)

51. Adenosylmethionine-8-amino-7-oxononanoate transaminase (AMAOTr), EC 2.6.1.62
   8-Amino-7-oxononanoate + S-Adenosyl-L-methionine <-> 7,8-Diaminononanoate + S-Adenosyl-4-methylthio-2-oxobutanoate  (cytosol)

52. Fe(III) reduction (FE3Ri)
   FADH2 + 2 Iron (Fe3+) -> 2 H+ + 2 Fe2+ + FAD  (cytosol)

53. Ferrochelatase (FCLT), EC 4.99.1.1
   Fe2+ + Protoporphyrin -> 2 H+ + Protoheme C34H30FeN4O4  (cytosol)

54. Sirohydrochlorin ferrochelatase (SHCHF), EC 4.99.1.4
   Fe2+ + Sirohydrochlorin -> 3 H+ + Siroheme C42H36FeN4O16  (cytosol)

55. Flavin reductase (FLVR), EC 1.5.1.30, 1.5.1.41
   H+ + NADPH + Riboflavin C17H20N4O6 -> NADP+ + Reduced riboflavin  (cytosol)

56. Flavin reductase (NAD) (FLVRx), EC 1.5.1.36, 1.5.1.41
   H+ + NADH + Riboflavin C17H20N4O6 -> Reduced riboflavin + NAD+  (cytosol)

57. GDP diphosphokinase (GDPDPK), EC 2.7.6.5
   ATP C10H12N5O13P3 + GDP C10H12N5O11P2 -> Guanosine 3',5'-bis(diphosphate) + H+ + AMP C10H12N5O7P  (cytosol)

58. Guanosine-3',5'-bis(diphosphate) 3'-diphosphatase (PPGPPDP), EC 3.1.7.2
   H2O + Guanosine 3',5'-bis(diphosphate) -> Diphosphate + GDP C10H12N5O11P2  (cytosol)

59. GTP cyclohydrolase I (GTPCI), EC 3.5.4.16
   GTP C10H12N5O14P3 + H2O -> 2-Amino-4-hydroxy-6-(erythro-1,2,3-trihydroxypropyl)dihydropteridine triphosphate + H+ + Formate  (cytosol)

60. Dihydroneopterin triphosphate 2'-epimerase (DHPTPE), EC 5.1.99.
   2-Amino-4-hydroxy-6-(erythro-1,2,3-trihydroxypropyl)dihydropteridine triphosphate <-> Dihydromonapterin-triphosphate  (cytosol)

61. GTP cyclohydrolase II (25drapp) (GTPCII2), EC 3.5.4.25
   GTP C10H12N5O14P3 + 3 H2O -> 2,5-Diamino-6-(ribosylamino)-4-(3H)-pyrimidinone 5'-phosphate + 2 H+ + Diphosphate + Formate  (cytosol)

62. Diaminohydroxyphosphoribosylaminopryrimidine deaminase (25drapp) (DHPPDA2), EC 3.5.4.26
   2,5-Diamino-6-(ribosylamino)-4-(3H)-pyrimidinone 5'-phosphate + H2O + H+ -> 5-Amino-6-(5'-phosphoribosylamino)uracil + Ammonium  (cytosol)

63. 5-amino-6-(5-phosphoribosylamino)uracil reductase (APRAUR), EC 1.1.1.193
   5-Amino-6-(5'-phosphoribosylamino)uracil + H+ + NADPH -> NADP+ + 5-Amino-6-(5'-phosphoribitylamino)uracil  (cytosol)

64. Pyrimidine phosphatase (PMDPHT), EC 3.1.3.-, 3.1.3.104
   5-Amino-6-(5'-phosphoribitylamino)uracil + H2O -> 4-(1-D-Ribitylamino)-5-aminouracil + Phosphate  (cytosol)

65. Guanosine-5'-triphosphate,3'-diphosphate diphosphatase (GTPDPDP), EC 3.6.1.11, 3.6.1.40
   Guanosine 3'-diphosphate 5'-triphosphate + H2O -> Guanosine 3',5'-bis(diphosphate) + H+ + Phosphate  (cytosol)

66. Hydroxymethylbilane synthase (HMBS), EC 2.5.1.61, 4.3.1.8
   H2O + 4 Porphobilinogen -> Hydroxymethylbilane + 4 Ammonium  (cytosol)

67. Uroporphyrinogen-III synthase (UPP3S), EC 4.2.1.75
   Hydroxymethylbilane -> Uroporphyrinogen III + H2O  (cytosol)

68. Uroporphyrinogen decarboxylase (uroporphyrinogen III) (UPPDC1), EC 4.1.1.37
   4 H+ + Uroporphyrinogen III -> Coproporphyrinogen III + 4 CO2  (cytosol)

69. Coproporphyrinogen oxidase (O2 required) (CPPPGO), EC 1.3.3.3
   Coproporphyrinogen III + 2 H+ + O2 -> 2 CO2 + 2 H2O + Protoporphyrinogen IX  (cytosol)

70. Protoporphyrinogen oxidase (aerobic) (PPPGO), EC 1.3.3.4
   1.5 O2 + Protoporphyrinogen IX -> 3 H2O + Protoporphyrin  (cytosol)

71. 6-hydroxymethyl-dihydropterin pyrophosphokinase (HPPK2), EC 2.7.6.3
   6-hydroxymethyl dihydropterin + ATP C10H12N5O13P3 -> H+ + AMP C10H12N5O7P + 6-hydroxymethyl-dihydropterin pyrophosphate  (cytosol)

72. Isochorismate synthase (ICHORS), EC 5.4.4.2
   Chorismate <-> Isochorismate  (cytosol)

73. Isochorismatase (ICHORT), EC 3.3.2.1
   H2O + Isochorismate -> Pyruvate + 2,3-Dihydro-2,3-dihydroxybenzoate  (cytosol)

74. 2,3-dihydro-2,3-dihydroxybenzoate dehydrogenase (DHBD), EC 1.3.1.28
   2,3-Dihydro-2,3-dihydroxybenzoate + NAD+ <-> H+ + 2,3-Dihydroxybenzoate + NADH  (cytosol)

75. 2,3-dihydroxybenzoate adenylate synthase (DHBS), EC 2.7.7.58
   2,3-Dihydroxybenzoate + ATP C10H12N5O13P3 + H+ -> Diphosphate + (2,3-Dihydroxybenzoyl)adenylate  (cytosol)

76. 2-C-methyl-D-erythritol 2,4-cyclodiphosphate synthase (MECDPS), EC 4.6.1.12
   2-phospho-4-(cytidine 5'-diphospho)-2-C-methyl-D-erythritol -> CMP C9H12N3O8P + 2-C-methyl-D-erythritol 2,4-cyclodiphosphate  (cytosol)

77. 2C-methyl-D-erythritol 2,4 cyclodiphosphate dehydratase (MECDPDH2)
   2-C-methyl-D-erythritol 2,4-cyclodiphosphate + NADH -> H2O + 1-hydroxy-2-methyl-2-(E)-butenyl 4-diphosphate + NAD+  (cytosol)

78. 1-hydroxy-2-methyl-2-(E)-butenyl 4-diphosphate reductase (dmpp) (DMPPS), EC 1.17.1.2
   1-hydroxy-2-methyl-2-(E)-butenyl 4-diphosphate + H+ + NADH -> Dimethylallyl diphosphate + H2O + NAD+  (cytosol)

79. Dimethylallyltranstransferase (DMATT), EC 2.5.1.1
   Dimethylallyl diphosphate + Isopentenyl diphosphate -> Diphosphate + Geranyl diphosphate  (cytosol)

80. Isopentenyl-diphosphate D-isomerase (IPDDI), EC 5.3.3.2
   Isopentenyl diphosphate <-> Dimethylallyl diphosphate  (cytosol)

81. 1-hydroxy-2-methyl-2-(E)-butenyl 4-diphosphate reductase (ipdp) (IPDPS), EC 1.17.1.2
   1-hydroxy-2-methyl-2-(E)-butenyl 4-diphosphate + H+ + NADH -> H2O + Isopentenyl diphosphate + NAD+  (cytosol)

82. Undecaprenyl diphosphate synthase (UDCPDPS), EC 2.5.1, 2.5.1.31, 2.5.1.
   Farnesyl diphosphate + 8 Isopentenyl diphosphate -> Undecaprenyl diphosphate + 8 Diphosphate  (cytosol)

83. NAD diphosphatase (NADDP), EC 3.6.1.22, 3.6.1.9
   H2O + NAD+ -> NMN C11H14N2O8P + 2 H+ + AMP C10H12N5O7P  (cytosol)

84. Nicotinamide-nucleotide amidase (NMNDA), EC 3.5.1.42
   H2O + NMN C11H14N2O8P -> Ammonium + Nicotinate D-ribonucleotide  (cytosol)

85. NMN nucleosidase (NMNN), EC 3.2.2.14
   H2O + NMN C11H14N2O8P -> H+ + Alpha-D-Ribose 5-phosphate + Nicotinamide  (cytosol)

86. Nicotinamidase (NNAM), EC 3.5.1.19
   H2O + Nicotinamide -> Nicotinate + Ammonium  (cytosol)

87. Nicotinic acid mononucleotide pyrophosphorylase (NAMNPP), EC 6.3.4.21
   ATP C10H12N5O13P3 + H2O + Nicotinate + 5-Phospho-alpha-D-ribose 1-diphosphate -> ADP C10H12N5O10P2 + Diphosphate + Phosphate + Nicotinate D-ribonucleotide  (cytosol)

88. NAD kinase (NADK), EC 2.7.1.23
   ATP C10H12N5O13P3 + NAD+ -> ADP C10H12N5O10P2 + NADP+ + H+  (cytosol)

89. NADP phosphatase (NADPPPS), EC 3.1.3.-, 3.1.3.1, 3.1.3.2
   H2O + NADP+ -> Phosphate + NAD+  (cytosol)

90. 2-Octaprenylphenol hydroxylase (OPHHX)
   2-Octaprenylphenol + 0.5 O2 -> 2-Octaprenyl-6-hydroxyphenol  (cytosol)

91. 2-octaprenyl-6-hydroxyphenol methylase (OHPHM), EC 2.1.1.222
   2-Octaprenyl-6-hydroxyphenol + S-Adenosyl-L-methionine -> H+ + 2-Octaprenyl-6-methoxyphenol + S-Adenosyl-L-homocysteine  (cytosol)

92. 2-octaprenyl-6-methoxyphenol hydroxylase (OMPHHX)
   2-Octaprenyl-6-methoxyphenol + 0.5 O2 -> 2-Octaprenyl-6-methoxy-1,4-benzoquinol  (cytosol)

93. 2-Octaprenyl-6-methoxy-benzoquinol methylase (OMBZLM), EC 2.1.1.201
   2-Octaprenyl-6-methoxy-1,4-benzoquinol + S-Adenosyl-L-methionine -> H+ + 2-Octaprenyl-3-methyl-6-methoxy- 1,4-benzoquinol + S-Adenosyl-L-homocysteine  (cytosol)

94. 2-Octaprenylphenol hydroxylase (anaerobic) (OPHHX3)
   2-Octaprenylphenol + 2 ATP C10H12N5O13P3 + 3 H2O + NAD+ -> 2 ADP C10H12N5O10P2 + 3 H+ + 2 Phosphate + 2-Octaprenyl-6-hydroxyphenol + NADH  (cytosol)

95. Erythronate 4-phosphate (4per) dehydrogenase (PERD), EC 1.1.1.290
   4-Phospho-D-erythronate + NAD+ <-> 2-Oxo-3-hydroxy-4-phosphobutanoate + H+ + NADH  (cytosol)

96. Phosphopantothenoylcysteine decarboxylase (PPCDC), EC 4.1.1.36
   N-((R)-4-Phosphopantothenoyl)-L-cysteine + H+ -> CO2 + Pantetheine 4'-phosphate  (cytosol)

97. Riboflavin kinase (RBFK), EC 2.7.1.26
   ATP C10H12N5O13P3 + Riboflavin C17H20N4O6 -> ADP C10H12N5O10P2 + H+ + FMN C17H19N4O9P  (cytosol)

98. (L-seryl)adenylate synthase (SERASr)
   ATP C10H12N5O13P3 + H+ + ser-L <-> L-seryl-AMP + Diphosphate  (cytosol)

99. S-Formylglutathione hydralase (SFGTHi), EC 3.1.2.12
   S-Formylglutathione + H2O -> Reduced glutathione + H+ + Formate  (cytosol)

100. Sirohydrochlorin dehydrogenase (NAD) (SHCHD2), EC 1.3.1.76
   Dihydrosirohydrochlorin + NAD+ -> H+ + Sirohydrochlorin + NADH  (cytosol)

101. Thiamine kinase (TMK), EC 2.7.1.89
   ATP C10H12N5O13P3 + Thiamin -> ADP C10H12N5O10P2 + H+ + Thiamin monophosphate  (cytosol)

102. Triphosphoribosyl-dephospho-CoA synthase (TPRDCOAS), EC 2.4.2.52
   ATP C10H12N5O13P3 + Dephospho-CoA -> 2'-(5''-triphosphoribosyl)-3'-dephospho-CoA + Adenine  (cytosol)